One subsystem of MGYG000313469.gff (ParkinsonLab/ChickenGIT_modeling), a genome-scale metabolic model of an organism or community that the file does not name: 3 reactions and 3 genes.

1. 2-deoxy-D-ribose-5-phosphate acetaldehyde-lyase (D-glyceraldehyde-3-phosphate-forming), EC 4.1.2.4
   deoxyribose-5-phosphate ⇌ Acetaldehyde + Glyceraldehyde3-phosphate  (cytosol)
   Genes: MGYG000313469_51_5019_5654

2. acetaldehyde:NAD+ oxidoreductase (CoA-acetylating), EC 1.2.1.10
   NAD + CoA + Acetaldehyde ⇌ H+ + Acetyl-CoA + NADH  (cytosol)
   Genes: MGYG000313469_40_12112_9524

3. butanal:NAD+ oxidoreductase (CoA-acylating), EC 1.2.1.57
   NAD + CoA + Butanal ⇌ H+ + NADH + Butyryl-CoA  (cytosol)
   Genes: MGYG000313469_40_12112_9533

Genes: MGYG000313469_40_12112_9524, MGYG000313469_51_5019_5654, MGYG000313469_40_12112_9533

Subsystem: 2-deoxy-D-ribose degradation I